Butanoate metabolism - Psychrobacter sp. PRwf-1
KEGG pathway prw00650
Organism: Psychrobacter sp. PRwf-1 (Prokaryotes > Bacteria > other Gammaproteobacteria > Psychrobacter)
Derived from the reference map by orthology, which does not show that the pathway is active here.
Class: Metabolism > Carbohydrate metabolism

GABA (gamma-Aminobutyrate) shunt (module M00027, partly present)
1) L-Glutamate => 4-Aminobutanoate. Reaction R00261. No gene is listed for this step.
2) 4-Aminobutanoate <=> Succinate semialdehyde. 4-Aminobutanoate + 2-Oxoglutarate <=> Succinate semialdehyde + L-Glutamate (R01648, EC 2.6.1.19). Catalysed by 4-aminobutyrate aminotransferase / (S)-3-amino-2-methylpropionate transaminase / 5-aminovalerate transaminase: PsycPRwf_1532.
3) Succinate semialdehyde => Succinate. Succinate semialdehyde + NAD+ + H2O <=> Succinate + NADH + H+ (R00713, EC 1.2.1.16). Catalysed by succinate-semialdehyde dehydrogenase / glutarate-semialdehyde dehydrogenase: PsycPRwf_1446, PsycPRwf_1533. Alternatively: Succinate semialdehyde + NADP+ + H2O <=> Succinate + NADPH + H+ (R00714, EC 1.2.1.16, 1.2.1.79). Catalysed by succinate-semialdehyde dehydrogenase / glutarate-semialdehyde dehydrogenase: PsycPRwf_1446, PsycPRwf_1533.

Ketone body biosynthesis, acetyl-CoA => acetoacetate/3-hydroxybutyrate/acetone (module M00088, partly present)
1) Acetyl-CoA <=> Acetoacetyl-CoA. 2 Acetyl-CoA <=> CoA + Acetoacetyl-CoA (R00238, EC 2.3.1.9). Catalysed by acetyl-CoA C-acetyltransferase: PsycPRwf_1186, PsycPRwf_1390, PsycPRwf_2011.
2) Acetoacetyl-CoA + Acetyl-CoA => (S)-3-Hydroxy-3-methylglutaryl-CoA. Reaction R01978. No gene is listed for this step.
3) (S)-3-Hydroxy-3-methylglutaryl-CoA => Acetoacetate + Acetyl-CoA. (S)-3-Hydroxy-3-methylglutaryl-CoA <=> Acetyl-CoA + Acetoacetate (R01360, EC 4.1.3.4). Catalysed by hydroxymethylglutaryl-CoA lyase: PsycPRwf_2063.
4) Acetoacetate <=> (R)-3-Hydroxybutanoate. (R)-3-Hydroxybutanoate + NAD+ <=> Acetoacetate + NADH + H+ (R01361, EC 1.1.1.30). Catalysed by 3-hydroxybutyrate dehydrogenase: PsycPRwf_1704.
5) From the product of step 3: Acetoacetate => Acetone. Reaction R01366. No gene is listed for this step.

Further reactions
- Acetoacetate <=> Acetoacetyl-CoA. Succinyl-CoA + Acetoacetate <=> Succinate + Acetoacetyl-CoA (R00410, EC 2.8.3.5). Catalysed by 3-oxoacid CoA-transferase subunit A: PsycPRwf_1706; 3-oxoacid CoA-transferase subunit B: PsycPRwf_1705.
- Succinate <=> Fumarate. Quinone + Succinate <=> Hydroquinone + Fumarate (R02164, EC 1.3.5.1). Catalysed by succinate dehydrogenase flavoprotein subunit: PsycPRwf_0263; succinate dehydrogenase iron-sulfur subunit: PsycPRwf_0264; succinate dehydrogenase cytochrome b subunit: PsycPRwf_0261; succinate dehydrogenase membrane anchor subunit: PsycPRwf_0262.
- Pyruvate => (S)-2-Acetolactate. (S)-2-Acetolactate + CO2 <=> 2 Pyruvate (R00226, EC 2.2.1.6). Catalysed by acetolactate synthase I/II/III large subunit: PsycPRwf_0609; acetolactate synthase I/III small subunit: PsycPRwf_0610.
- (R)-Acetoin <=> (R,R)-Butane-2,3-diol. (R,R)-Butane-2,3-diol + NAD+ <=> (R)-Acetoin + NADH + H+ (R02946, EC 1.1.1.4). Catalysed by (R,R)-butanediol dehydrogenase / meso-butanediol dehydrogenase / diacetyl reductase: PsycPRwf_2380.
- Diacetyl => (R)-Acetoin. (R)-Acetoin + NAD+ <=> Diacetyl + NADH + H+ (R02855, EC 1.1.1.303). Catalysed by (R,R)-butanediol dehydrogenase / meso-butanediol dehydrogenase / diacetyl reductase: PsycPRwf_2380.
- Diacetyl => (S)-Acetoin. Diacetyl + NADH + H+ <=> (S)-Acetoin + NAD+ (R09078, EC 1.1.1.304). Catalysed by meso-butanediol dehydrogenase / (S,S)-butanediol dehydrogenase / diacetyl reductase: PsycPRwf_2253.
- (S)-Acetoin <=> (S,S)-Butane-2,3-diol. (S,S)-Butane-2,3-diol + NAD+ <=> (S)-Acetoin + NADH + H+ (R03707, EC 1.1.1.76). Catalysed by meso-butanediol dehydrogenase / (S,S)-butanediol dehydrogenase / diacetyl reductase: PsycPRwf_2253.
- Crotonoyl-CoA <=> (S)-3-Hydroxybutanoyl-CoA. (S)-3-Hydroxybutanoyl-CoA <=> Crotonoyl-CoA + H2O (R03026, EC 4.2.1.17). Catalysed by 3-hydroxyacyl-CoA dehydrogenase / enoyl-CoA hydratase / 3-hydroxybutyryl-CoA epimerase: PsycPRwf_1185; 3-hydroxyacyl-CoA dehydrogenase / enoyl-CoA hydratase / 3-hydroxybutyryl-CoA epimerase / enoyl-CoA isomerase: PsycPRwf_2100.
- (S)-3-Hydroxybutanoyl-CoA <=> Acetoacetyl-CoA. (S)-3-Hydroxybutanoyl-CoA + NAD+ <=> Acetoacetyl-CoA + NADH + H+ (R01975, EC 1.1.1.35). Catalysed by 3-hydroxyacyl-CoA dehydrogenase / enoyl-CoA hydratase / 3-hydroxybutyryl-CoA epimerase: PsycPRwf_1185; 3-hydroxyacyl-CoA dehydrogenase / enoyl-CoA hydratase / 3-hydroxybutyryl-CoA epimerase / enoyl-CoA isomerase: PsycPRwf_2100.
- (S)-3-Hydroxybutanoyl-CoA <=> (R)-3-Hydroxybutanoyl-CoA (R03276, EC 5.1.2.3). Catalysed by 3-hydroxyacyl-CoA dehydrogenase / enoyl-CoA hydratase / 3-hydroxybutyryl-CoA epimerase: PsycPRwf_1185; 3-hydroxyacyl-CoA dehydrogenase / enoyl-CoA hydratase / 3-hydroxybutyryl-CoA epimerase / enoyl-CoA isomerase: PsycPRwf_2100.
- meso-2,3-Butanediol <=> (S)-Acetoin. meso-2,3-Butanediol + NAD+ <=> (S)-Acetoin + NADH + H+ (R10504, EC 1.1.1.-). Catalysed by (R,R)-butanediol dehydrogenase / meso-butanediol dehydrogenase / diacetyl reductase: PsycPRwf_2380.
- meso-2,3-Butanediol <=> (R)-Acetoin. meso-2,3-Butanediol + NAD+ <=> (R)-Acetoin + NADH + H+ (R10505, EC 1.1.1.-). Catalysed by meso-butanediol dehydrogenase / (S,S)-butanediol dehydrogenase / diacetyl reductase: PsycPRwf_2253.
